Halomonas_elongata_ModelV2 (EnuhBlaise/Halomonas-elongata-Genome-Scale-Model): Pyruvate metabolism
Organism: Halomonas elongata
8 reactions and 12 genes.
The model file names no subsystems; reactions are grouped by the subsystem or pathway that their identifiers have in BiGG, VMH, KEGG or MetaCyc, so a group may be only a fragment of its pathway.

1. Acetyl-CoA synthetase, EC 6.2.1.1
   Acetate + ATP + CoA => Acetyl-CoA + AMP + Diphosphate  (cytosol)
   Genes: fig_6666666_879901_peg_2782 or fig_6666666_879901_peg_2881

2. Phosphotransacetylase, EC 2.3.1.8
   Acetyl-CoA + Phosphate <=> Acetyl phosphate + CoA  (cytosol)
   Genes: fig_6666666_879901_peg_2226

3. Aldose reductase (acetol)
   Acetol + H+ + NADPH => (S)-Propane-1,2-diol + NADP+  (cytosol)

4. D-Lactaldehyde NAD+ oxidoreductase (glutathione-formylating)
   Reduced glutathione + D-Lactaldehyde + NAD+ <=> H+ + (R)-S-Lactoylglutathione + NADH  (cytosol)
   Genes: fig_6666666_879901_peg_428

5. Oxaloacetate decarboxylase, EC 4.1.1.3
   H+ + Oxaloacetate => CO2 + Pyruvate  (cytosol)
   Genes: fig_6666666_879901_peg_2705 or (fig_6666666_879901_peg_2594 and fig_6666666_879901_peg_2595)

6. Pyruvate flavodoxin oxidoreductase, EC 1.2.7.-, 1.2.7.1
   CoA + H+ + Pyruvate + Flavodoxin (oxidized) - obsolete => Acetyl-CoA + CO2 + Flavodoxin (reduced) - obsolete  (cytosol)
   Genes: (fig_6666666_879901_peg_1324 and fig_6666666_879901_peg_152) or (fig_6666666_879901_peg_1324 and fig_6666666_879901_peg_3037)

7. Alcohol dehydrogenase  reverse rxn  acetaldehyde   ethanol, EC 1.1.1.71
   Acetaldehyde + H+ + NADH => Ethanol + NAD+  (cytosol)
   Genes: fig_6666666_879901_peg_1223 or fig_6666666_879901_peg_715

8. Alcohol dehydrogenase (ethanol), EC 1.1.1.71
   Ethanol + NAD+ <=> Acetaldehyde + H+ + NADH  (cytosol)
   Genes: fig_6666666_879901_peg_1223 or fig_6666666_879901_peg_428 or fig_6666666_879901_peg_715

Genes: fig_6666666_879901_peg_2782, fig_6666666_879901_peg_2881, fig_6666666_879901_peg_1223, fig_6666666_879901_peg_715, fig_6666666_879901_peg_428, fig_6666666_879901_peg_2705, fig_6666666_879901_peg_2594, fig_6666666_879901_peg_2595, fig_6666666_879901_peg_1324, fig_6666666_879901_peg_152, fig_6666666_879901_peg_3037, fig_6666666_879901_peg_2226